One subsystem of AGORA2 Bacillus cereus HuA2 9, a genome-scale metabolic model of Bacillus cereus HuA2 9, version 2.01: 8 reactions and 10 genes.

- N-Acetyl-D-galactosaminyl-1,4-beta-N-acetylneuraminyl-2,3-alpha-D- galactosyl-1,4-beta-D-glucosylceramide + Water <=> N-acetylneuraminate + GA2 in the cytosol. N-Acetyl-D-galactosaminyl-(N-acetylneuraminyl)-D-galactosyl-D-glucosylceramide Hydrolase, encoded by IG9_RS02305 or IG9_RS06535.
- beta-D-Galactosyl-1,4-beta-D-glucosylceramide + N-acetylneuraminate <=> alpha-N-acetylneuraminosyl-(2->3)-beta-D-galactosyl-(1->4)-beta-D-glucosylceramide(1-) + Water in the cytosol. (N-Acetylneuraminyl)-D-galactosyl-D-glucosylceramide hydrolase, encoded by IG9_RS02305 or IG9_RS06535.
- beta-D-Galactosyl-1,4-beta-D-glucosylceramide + Water <=> D-Galactose + D-glucosyl-N-acylsphingosine in the cytosol. beta-D-Galactosyl-1,4-beta-D-glucosylceramide galactohydrolase, encoded by WP_016092165.1 or IG9_RS22900.
- beta-D-Galactosyl-1,4-beta-D-glucosylceramide + Water <=> beta D-Galactose + D-glucosyl-N-acylsphingosine in the cytosol. beta-D-Galactosyl-1,4-beta-D-glucosylceramide galactohydrolase, encoded by IG9_RS22900 or WP_016092165.1.
- Water + sphingomyelin betaine => choline phosphate(1-) + N-acylsphingosine + proton in the cytosol. Sphingomyelin Phosphodiesterase (EC 3.1.4.12), encoded by WP_049946670.1 or IG9_RS06030 or IG9_RS08625 or IG9_RS00370 or WP_016092284.1.
- Phosphodimethylethanolamine + S-Adenosyl-L-methionine <=> S-Adenosyl-L-homocysteine + choline phosphate(1-) in the cytosol. S-Adenosyl-L-Methionine:Phosphodimethylethanolamine N-Methyltransferase (EC 2.1.1.103), encoded by WP_016092710.1.
- N-methylethanolaminium phosphate(1-) + S-Adenosyl-L-methionine <=> Phosphodimethylethanolamine + S-Adenosyl-L-homocysteine + 2 proton in the cytosol. S-Adenosyl-L-Methionine:Methylethanolamine Phosphate N-Methyltransferase (EC 2.1.1.103), encoded by WP_016092710.1.
- N-acetylneuraminosyl-D-galactosyl-N-acetyl-D-galactosaminyl-(N-acetylneuraminosyl)-D-galactosyl-D-glucosylceramide dianion + Water => N-acetylneuraminate + ganglioside GM1 in the cytosol. Sialidase, Cytosol (Neu2), encoded by IG9_RS02305 or IG9_RS06535.

Subsystem: Sphingolipid metabolism